Peptide metabolism in Hafnia alvei ATCC 51873
Subsystem of AGORA 1.03 Hafnia alvei ATCC 51873, a genome-scale metabolic model of Hafnia alvei ATCC 51873. It holds 18 reactions and 8 genes.

1. Hydrolysis of L-alanyl-L-aspartate
   L-alanyl-L-aspartate + H2O <=> L-alanine + L-aspartate(1-)  (cytosol)
   Genes: ((g.23113.CDS.2932)) or ((g.23113.CDS.3107 or g.23113.CDS.4026)) or ((g.23113.CDS.1209)) or ((g.23113.CDS.3608)) or ((g.23113.CDS.3088)) or ((g.23113.CDS.2512)) or ((g.23113.CDS.2366))

2. Hydrolysis of L-alanyl-L-glutamine
   L-alanyl-L-glutamine + H2O <=> L-alanine + L-glutamine  (cytosol)
   Genes: ((g.23113.CDS.2932)) or ((g.23113.CDS.3107 or g.23113.CDS.4026)) or ((g.23113.CDS.1209)) or ((g.23113.CDS.3608)) or ((g.23113.CDS.3088)) or ((g.23113.CDS.2512)) or ((g.23113.CDS.2366))

3. Hydrolysis of L-alanyl-L-glutamate
   L-alanyl-L-glutamate + H2O <=> L-alanine + L-glutamate(1-)  (cytosol)
   Genes: ((g.23113.CDS.2932)) or ((g.23113.CDS.4026 or g.23113.CDS.3107)) or ((g.23113.CDS.1209)) or ((g.23113.CDS.3608)) or ((g.23113.CDS.3088)) or ((g.23113.CDS.2512)) or ((g.23113.CDS.2366))

4. Hydrolysis of L-alanylglycine
   L-alanylglycine + H2O <=> L-alanine + Glycine  (cytosol)
   Genes: ((g.23113.CDS.2932)) or ((g.23113.CDS.4026 or g.23113.CDS.3107)) or ((g.23113.CDS.1209)) or ((g.23113.CDS.3608)) or ((g.23113.CDS.3088)) or ((g.23113.CDS.2512)) or ((g.23113.CDS.2366))

5. Hydrolysis of L-alanyl-L-histidine
   L-alanyl-L-histidine + H2O <=> L-alanine + L-histidine  (cytosol)
   Genes: ((g.23113.CDS.2932)) or ((g.23113.CDS.4026 or g.23113.CDS.3107)) or ((g.23113.CDS.1209)) or ((g.23113.CDS.3608)) or ((g.23113.CDS.3088)) or ((g.23113.CDS.2512)) or ((g.23113.CDS.2366))

6. Hydrolysis of L-alanyl-L-leucine
   L-alanyl-L-leucine + H2O <=> L-alanine + L-leucine  (cytosol)
   Genes: ((g.23113.CDS.2932)) or ((g.23113.CDS.3107 or g.23113.CDS.4026)) or ((g.23113.CDS.1209)) or ((g.23113.CDS.3608)) or ((g.23113.CDS.3088)) or ((g.23113.CDS.2512)) or ((g.23113.CDS.2366))

7. Hydrolysis of L-alanyl-L-threonine
   L-alanyl-L-threonine + H2O <=> L-alanine + L-threonine  (cytosol)
   Genes: ((g.23113.CDS.2932)) or ((g.23113.CDS.3107 or g.23113.CDS.4026)) or ((g.23113.CDS.1209)) or ((g.23113.CDS.3608)) or ((g.23113.CDS.3088)) or ((g.23113.CDS.2512)) or ((g.23113.CDS.2366))

8. Hydrolysis of L-methionyl-L-alanine
   H2O + L-methionyl-L-alanine <=> L-alanine + L-methionine  (cytosol)
   Genes: ((g.23113.CDS.2932)) or ((g.23113.CDS.4026 or g.23113.CDS.3107)) or ((g.23113.CDS.1209)) or ((g.23113.CDS.3608)) or ((g.23113.CDS.3088)) or ((g.23113.CDS.2512)) or ((g.23113.CDS.2366))

9. Hydrolysis of Glycyl-L-methionine
   Glycyl-L-methionine + H2O <=> Glycine + L-methionine  (cytosol)
   Genes: ((g.23113.CDS.2932)) or ((g.23113.CDS.3107 or g.23113.CDS.4026)) or ((g.23113.CDS.1209)) or ((g.23113.CDS.3608)) or ((g.23113.CDS.3088)) or ((g.23113.CDS.2512)) or ((g.23113.CDS.2366))

10. Hydrolysis of Glycyl-L-asparagine
   Glycyl-L-asparagine + H2O <=> L-asparagine + Glycine  (cytosol)
   Genes: ((g.23113.CDS.2932)) or ((g.23113.CDS.4026 or g.23113.CDS.3107)) or ((g.23113.CDS.1209)) or ((g.23113.CDS.3608)) or ((g.23113.CDS.3088)) or ((g.23113.CDS.2512)) or ((g.23113.CDS.2366))

11. Hydrolysis of Glycyl-L-aspartate
   Glycyl-L-aspartate + H2O <=> L-aspartate(1-) + Glycine  (cytosol)
   Genes: ((g.23113.CDS.2932)) or ((g.23113.CDS.4026 or g.23113.CDS.3107)) or ((g.23113.CDS.1209)) or ((g.23113.CDS.3608)) or ((g.23113.CDS.3088)) or ((g.23113.CDS.2512)) or ((g.23113.CDS.2366))

12. Hydrolysis of Glycyl-L-glutamine
   Glycyl-L-glutamine + H2O <=> L-glutamine + Glycine  (cytosol)
   Genes: ((g.23113.CDS.2932)) or ((g.23113.CDS.3107 or g.23113.CDS.4026)) or ((g.23113.CDS.1209)) or ((g.23113.CDS.3608)) or ((g.23113.CDS.3088)) or ((g.23113.CDS.2512)) or ((g.23113.CDS.2366))

13. Hydrolysis of Glycyl-L-glutamate
   Glycyl-L-glutamate + H2O <=> L-glutamate(1-) + Glycine  (cytosol)
   Genes: ((g.23113.CDS.2932)) or ((g.23113.CDS.3107 or g.23113.CDS.4026)) or ((g.23113.CDS.1209)) or ((g.23113.CDS.3608)) or ((g.23113.CDS.3088)) or ((g.23113.CDS.2512)) or ((g.23113.CDS.2366))

14. Hydrolysis of Glycylleucine, EC 3.4.11.2
   Glycylleucine + H2O <=> Glycine + L-leucine  (cytosol)
   Genes: ((g.23113.CDS.2932)) or ((g.23113.CDS.3107 or g.23113.CDS.4026)) or ((g.23113.CDS.1209)) or ((g.23113.CDS.3608)) or ((g.23113.CDS.3088)) or ((g.23113.CDS.2512)) or ((g.23113.CDS.2366))

15. Hydrolysis of Glycylphenylalanine, EC 3.4.11.2, 3.4.13
   Glycylphenylalanine + H2O <=> Glycine + L-phenylalanine  (cytosol)
   Genes: ((g.23113.CDS.2932)) or ((g.23113.CDS.4026 or g.23113.CDS.3107)) or ((g.23113.CDS.1209)) or ((g.23113.CDS.3608)) or ((g.23113.CDS.3088)) or ((g.23113.CDS.2512)) or ((g.23113.CDS.2366))

16. Hydrolysis of Prolylglycine, EC 3.4.13.18
   Glycylproline + H2O <=> Glycine + L-proline  (cytosol)
   Genes: ((g.23113.CDS.2932)) or ((g.23113.CDS.3107 or g.23113.CDS.4026)) or ((g.23113.CDS.1209)) or ((g.23113.CDS.3608)) or ((g.23113.CDS.3088)) or ((g.23113.CDS.2512)) or ((g.23113.CDS.2366))

17. Hydrolysis of Glycyl-L-tyrosine
   Glycyl-L-tyrosine + H2O <=> Glycine + L-tyrosine  (cytosol)
   Genes: ((g.23113.CDS.2932)) or ((g.23113.CDS.4026 or g.23113.CDS.3107)) or ((g.23113.CDS.1209)) or ((g.23113.CDS.3608)) or ((g.23113.CDS.3088)) or ((g.23113.CDS.2512)) or ((g.23113.CDS.2366))

18. Gly-Cys aminopeptidase
   Gly-Cys + H2O => L-cysteine + Glycine  (cytosol)
   Genes: ((g.23113.CDS.2932)) or ((g.23113.CDS.4026 or g.23113.CDS.3107)) or ((g.23113.CDS.1209)) or ((g.23113.CDS.3608)) or ((g.23113.CDS.3088)) or ((g.23113.CDS.2512)) or ((g.23113.CDS.2366))

Genes: g.23113.CDS.2932, g.23113.CDS.3107, g.23113.CDS.4026, g.23113.CDS.1209, g.23113.CDS.3608, g.23113.CDS.3088, g.23113.CDS.2512, g.23113.CDS.2366